One subsystem of AGORA2 Yersinia enterocolitica subsp palearctica 556 8265, a genome-scale metabolic model of Yersinia enterocolitica subsp palearctica 556 8265, version 2.01: 6 reactions and 11 genes.

1. 4 Hydroxybenzaldehyde NADP oxidoreductase
   4-Hydroxybenzaldehyde (iJN746) + H2O + NADP+ → 4-hydroxybenzoate + 2 H+ + NADPH  (cytosol)
   Genes: WP_005157070.1

2. 4 hydroxybenzoate carboxy lyase phenol forming
   4-hydroxybenzoate + H+ ⇌ CO2 + Phenol  (cytosol)
   Genes: YEPF_RS06570 or WP_005156446.1

3. 4-Nitrophenyl phosphate phosphohydrolase, EC 3.1.3.1, 3.1.3.2, 3.1.3.41
   4-nitrophenyl phosphate(2-) + H2O → H+ + phosphate + 4-Hydroxynitrobenzene, p-Nitrophenol  (cytosol)
   Genes: (YEPF_RS11420 or WP_005160894.1 or YEPF_RS13260) or WP_005161096.1

4. ATP:anthranilate N-adenylyltransferase
   anthranilate + ATP ⇌ N-Adenylylanthranilate + Diphosphate  (cytosol)
   Genes: YEPF_RS08910

5. Acylamide aminohydrolase, EC 3.5.1.4
   Benzamide + H2O → benzoate + Ammonium  (cytosol)
   Genes: YEPF_RS04750 or YEPF_RS18740

6. Dihydrophloroglucinol hydrolase
   Dihydrophloroglucinol + H2O ⇌ 3-Hydroxy-5-oxohexanoate + H+  (cytosol)
   Genes: YEPF_RS16120

Genes: WP_005157070.1, YEPF_RS06570, WP_005156446.1, YEPF_RS11420, WP_005160894.1, YEPF_RS13260, WP_005161096.1, YEPF_RS08910, YEPF_RS04750, YEPF_RS18740, YEPF_RS16120

Subsystem: Aminobenzoate degradation